Butanoate metabolism in Helicobacter pylori Puno135
Subsystem of Path2Models BMID000000142771, a genome-scale metabolic model of Helicobacter pylori Puno135. It holds 5 reactions and 10 genes.
The model assigns no subsystems; reactions are grouped by the KEGG pathway of their KEGG reaction, so a group may be only a fragment of its pathway. Arrows are two-way because the pipeline did not curate directions.

- acetoacetate + succinyl-CoA(5-) <-> acetoacetyl-CoA(4-) + succinate(2-) in the intracellular. succinyl-CoA:acetoacetate CoA-transferase (EC 2.8.3.5), encoded by HPPN135_03405 or HPPN135_03410.
- CoA + acetoacetyl-CoA(4-) <-> 2 acetyl-CoA(4-) in the intracellular. Acetyl-CoA:acetyl-CoA C-acetyltransferase (EC 2.3.1.16, 2.3.1.9), encoded by HPPN135_03400.
- H(+) + CO(2) + reduced ferredoxin + acetyl-CoA(4-) <-> CoA + oxidized ferredoxin + pyruvate in the intracellular. pyruvate:ferredoxin 2-oxidoreductase (CoA-acetylating) (EC 1.2.7.-, 1.2.7.1), encoded by HPPN135_05665 or HPPN135_05670 or HPPN135_05675 or HPPN135_05680.
- CoA + pyruvate <-> acetyl-CoA(4-) + formate in the intracellular. Acetyl-CoA:formate C-acetyltransferase (EC 1.97.1.4, 2.3.1.54), encoded by HPPN135_05665 or HPPN135_05670 or HPPN135_05675 or HPPN135_05680.
- succinate(2-) + Ubiquinone <-> Ubiquinol + fumarate(2-) in the intracellular. Succinate:ubiquinone oxidoreductase (EC 1.3.5.1), encoded by HPPN135_00965 or HPPN135_00970 or HPPN135_00975.